D-galacturonate degradation I in an organism or community that the file does not name
Subsystem of bin_003 (David-Lee86/min-com-choc), a genome-scale metabolic model of an organism or community that the file does not name. It holds 5 reactions and 7 genes.

- aldehydo-D-galacturonate => D-tagaturonate in the cytosol. D-Galacturonate ketol-isomerase, encoded by bin_003_contig13_114569_116035_+.
- H+ + NADH + D-tagaturonate => NAD+ + D-altronate in the cytosol. D-Altronate:NAD+ 3-oxidoreductase, encoded by bin_003_contig13_116038_117486_+.
- D-altronate => H2O + 2-dehydro-3-deoxy-D-gluconate in the cytosol. D-Altronate hydro-lyase, encoded by (bin_003_contig13_118771_118980_+) or (bin_003_contig13_117491_118774_+).
- 2-dehydro-3-deoxy-D-gluconate + ATP => H+ + 2-dehydro-3-deoxy-D-gluconate 6-phosphate + ADP in the cytosol. ATP:2-dehydro-3-deoxy-D-gluconate 6-phosphotransferase, encoded by (bin_003_contig7_194179_195120_+) or (bin_003_contig7_77398_78330_+).
- 2-dehydro-3-deoxy-D-gluconate 6-phosphate => D-glyceraldehyde 3-phosphate + pyruvate in the cytosol. 2-dehydro-3-deoxy-D-gluconate-6-phosphate, encoded by bin_003_contig3_184483_185121_-.

Genes: bin_003_contig3_184483_185121_-, bin_003_contig7_194179_195120_+, bin_003_contig7_77398_78330_+, bin_003_contig13_118771_118980_+, bin_003_contig13_117491_118774_+, bin_003_contig13_116038_117486_+, bin_003_contig13_114569_116035_+